563192.3 (emmamglass/ProbioticsAndWomensHealth): One carbon pool by folate
Organism: Bilophila wadsworthia 3_1_6
9 reactions and 9 genes.
The model file names no subsystems; reactions are grouped by the subsystem or pathway that their identifiers have in BiGG, VMH, KEGG or MetaCyc, so a group may be only a fragment of its pathway.
The model names genes by KEGG entries, such as dalk:DSCA_34590. These are probably homologs, not this organism's own genes.

- 5-Formyltetrahydrofolate + H+ → H2O + 5-10-Methenyltetrahydrofolate in the cytosol. RXN-6321 (EC 2.1.2.10), encoded by dalk:DSCA_34590.
- H+ + 10-Formyltetrahydrofolate ⇌ 5-10-Methenyltetrahydrofolate + H2O in the cytosol. Methenyltetrahydrofolate Cyclohydrolase (EC 3.5.4.9), encoded by doa:AXF15_04725 or dat:HRM2_16700.
- NADPH + 5-10-Methenyltetrahydrofolate ⇌ NADP + 5-10-Methylenetetrahydrofolate in the cytosol. Methylenetetrahydrofolate Dehydrogenase (Nadp+) (EC 1.5.1.5), encoded by doa:AXF15_04725 or dat:HRM2_16700.
- NADH + H+ + 5-10-Methylenetetrahydrofolate ⇌ NAD + 5-Methyltetrahydrofolate in the cytosol. 5-Methyltetrahydrofolate:Nad+ Oxidoreductase (EC 1.5.1.20), encoded by bbar:RHAL1_02630 or dvm:DvMF_3034.
- NADPH + H+ + 5-10-Methylenetetrahydrofolate ⇌ NADP + 5-Methyltetrahydrofolate in the cytosol. 5,10-methylenetetrahydrofolate reductase (FADH)-(NADP) (EC 1.5.1.20), encoded by bbar:RHAL1_02630 or dvm:DvMF_3034.
- 2 H+ + Tetrahydrofolate + N-Formyl-GAR ⇌ GAR + H2O + 5-10-Methenyltetrahydrofolate in the cytosol. N2-Formyl-N1-(5-phospho-D-ribosyl)glycinamide formyltransferase (EC 2.1.2.2), encoded by dpg:DESPIGER_2024.
- ATP + 5-Formyltetrahydrofolate → ADP + Phosphate + 5-10-Methenyltetrahydrofolate in the cytosol. 5-Formyltetrahydrofolate Cyclo-Ligase (EC 6.3.3.2), encoded by lir:LAW_00796.
- 10-Formyltetrahydrofolate + L-Methionyl-tRNA ⇌ Tetrahydrofolate + N-Formylmethionyl-tRNA + H+ in the cytosol. 10-Formyltetrahydrofolate:L-methionyl-tRNA N-formyltransferase (EC 2.1.2.9), encoded by thef:E1B22_08265 or doa:AXF15_04845.
- ATP + Formate + Tetrahydrofolate ⇌ ADP + Phosphate + 10-Formyltetrahydrofolate in the cytosol. Formate--Tetrahydrofolate Ligase (EC 6.3.4.3), encoded by dat:HRM2_16700.

Genes: thef:E1B22_08265, doa:AXF15_04845, doa:AXF15_04725, dat:HRM2_16700, bbar:RHAL1_02630, dvm:DvMF_3034, dalk:DSCA_34590, dpg:DESPIGER_2024, lir:LAW_00796